Folate biosynthesis in an organism or community that the file does not name
Subsystem of SRR9219983.asm1 (Gibbons-Lab/2021_microbiome_course_data), a genome-scale metabolic model of an organism or community that the file does not name. It holds 6 reactions and 4 genes.
The model file names no subsystems; reactions are grouped by the subsystem or pathway that their identifiers have in BiGG, VMH, KEGG or MetaCyc, so a group may be only a fragment of its pathway.

1. DACL
   4-aminobenzoate-glutamate + H2O + H+ <=> 4-Aminobenzoate + D-Glutamate  (cytosol)
   Genes: k141_11_26

2. Dihydropteroate synthase
   2 Amino 4 hydroxy 6 hydroxymethyl 7 8 dihydropteridine + 4-Aminobenzoate => Dihydropteroate + H2O  (cytosol)
   Genes: k141_57_46

3. Dihydrofolate:NAD+ oxidoreductase, EC 1.5.1.3
   Folate + H+ + NADH => 7,8-Dihydrofolate + NAD+  (cytosol)
   Genes: k141_73_85

4. Dihydroneopterin aldolase
   Dihydroneopterin => 2 Amino 4 hydroxy 6 hydroxymethyl 7 8 dihydropteridine + Glycolaldehyde  (cytosol)
   Genes: k141_57_45

5. 5,6,7,8-Tetrahydrofolate:NAD+ oxidoreductase, EC 1.5.1.3
   Folate + 2 H+ + 2 NADH => 2 NAD+ + 5,6,7,8-Tetrahydrofolate  (cytosol)
   Genes: k141_73_85

6. 5,6,7,8-Tetrahydrofolate:NADP+ oxidoreductase, EC 1.5.1.3
   Folate + 2 H+ + 2 NADPH => 2 NADP+ + 5,6,7,8-Tetrahydrofolate  (cytosol)
   Genes: k141_73_85

Genes: k141_11_26, k141_73_85, k141_57_45, k141_57_46